One subsystem of AGORA2 Salmonella enterica subsp houtenae serovar 16 z4 z32 str RKS3027, a genome-scale metabolic model of Salmonella enterica subsp houtenae serovar 16 z4 z32 str RKS3027, version 2.01: 5 reactions and 4 genes.

1. Propanoate:CoA ligase (AMP-forming) irreversible
   ATP + proton + Propionate -> Propinol adenylate + Diphosphate  (cytosol)
   Genes: D088_RS1000000990325

2. Propinol Adenylate:Coa Ligase (AMP-Forming) Ec:6.2.1.17 Ec:6.2.1.1
   Propinol adenylate + Coenzyme A <-> AMP + proton + Propanoyl-CoA  (cytosol)
   Genes: D088_RS1000000990325

3. ATP:(R)-Glycerate 3-Phosphotransferase Ec:2.7.1.31
   ATP + D-glycerate -> 3-Phospho-D-glycerate + ADP + proton  (cytosol)
   Genes: D088_RS1000000992575 or D088_RS1000000982955

4. Isocitrate:NADP+ Oxidoreductase (Decarboxylating) Ec:1.1.1.42
   Isocitrate + Nicotinamide adenine dinucleotide phosphate <-> oxalatosuccinate(3-) + proton + Nicotinamide adenine dinucleotide phosphate - reduced  (cytosol)
   Genes: D088_RS1000000977035

5. Oxalosuccinate:NADP+ Oxidoreductase (Decarboxylating) Ec:1.1.1.42
   oxalatosuccinate(3-) + proton -> 2-Oxoglutarate + Carbon dioxide  (cytosol)
   Genes: D088_RS1000000977035

Genes: D088_RS1000000977035, D088_RS1000000990325, D088_RS1000000992575, D088_RS1000000982955

Subsystem: Unassigned